Cardiolipin Biosynthesis CL(15:0/i-17:0/18:2(9Z,11Z)/19:0) (SMP0663686)

Organism: Rattus norvegicus
Category: Metabolite Pathway / Metabolic
Propagated by homology from SMP0223173

Description
Cardiolipin (CL) is an important component of the inner mitochondrial membrane where it constitutes about 20% of the total lipid composition. It is essential for the optimal function of numerous enzymes that are involved in mitochondrial energy metabolism (Wikipedia). Cardiolipin biosynthesis occurs mainly in the mitochondria, but there also exists an alternative synthesis route for CDP-diacylglycerol that takes place in the endoplasmic reticulum. This second route may supplement this pathway. All membrane-localized enzymes are coloured dark green in the image. First, dihydroxyacetone phosphate (or glycerone phosphate) from glycolysis is used by the cytosolic enzyme glycerol-3-phosphate dehydrogenase [NAD(+)] to synthesize sn-glycerol 3-phosphate. Second, the mitochondrial outer membrane enzyme glycerol-3-phosphate acyltransferase esterifies an acyl-group to the sn-1 position of sn-glycerol 3-phosphate to form 1-acyl-sn-glycerol 3-phosphate (lysophosphatidic acid or LPA). Third, the enzyme 1-acyl-sn-glycerol-3-phosphate acyltransferase converts LPA into phosphatidic acid (PA or 1,2-diacyl-sn-glycerol 3-phosphate) by esterifying an acyl-group to the sn-2 position of the glycerol backbone. PA is then transferred to the inner mitochondrial membrane to continue cardiolipin synthesis. Fourth, magnesium-dependent phosphatidate cytidylyltransferase catalyzes the conversion of PA into CDP-diacylglycerol. Fifth, CDP-diacylglycerol--glycerol-3-phosphate 3-phosphatidyltransferase synthesizes phosphatidylglycerophosphate (PGP). Sixth, phosphatidylglycerophosphatase and protein-tyrosine phosphatase dephosphorylates PGP to form phosphatidylglycerol (PG). Last, cardiolipin synthase catalyzes the synthesis of cardiolipin by transferring a phosphatidyl group from a second CDP-diacylglycerol to PG. It requires a divalent metal cation cofactor.

References
PMID 15057822, PMID 22673903, PMID 15489334, PMID 15632090